A KEGG organism pathway
Organism: Serinicoccus hydrothermalis (Prokaryotes > Bacteria > Actinomycetota > Serinicoccus) (part 2 of 7)
The steps and any description are KEGG's general ones. This genome's genes are matched to them by orthology.

Reaction sequence 13:
  Alternative to steps 2-3: 2-Methylcitrate <=> (Z)-But-2-ene-1,2,3-tricarboxylate. 2-Methylcitrate <=> (Z)-But-2-ene-1,2,3-tricarboxylate + H2O (R04424, EC 4.2.1.79). Catalysed by 2-methylcitrate dehydratase: SGUI_1804.
4) (Z)-But-2-ene-1,2,3-tricarboxylate <=> (2S,3R)-3-Hydroxybutane-1,2,3-tricarboxylate. (2S,3R)-3-Hydroxybutane-1,2,3-tricarboxylate <=> (Z)-But-2-ene-1,2,3-tricarboxylate + H2O (R04425, EC 4.2.1.99). Catalysed by aconitate hydratase A / 2-methylisocitrate dehydratase: SGUI_0584.
5) (2S,3R)-3-Hydroxybutane-1,2,3-tricarboxylate <=> Succinate. (2S,3R)-3-Hydroxybutane-1,2,3-tricarboxylate <=> Pyruvate + Succinate (R00409, EC 4.1.3.30). Catalysed by isocitrate/methylisocitrate lyase: SGUI_3270; methylisocitrate lyase: SGUI_1803.
6) Succinate <=> Fumarate. Reaction R02164 (SGUI_1366, SGUI_1365, SGUI_1367), as in step 8 of reaction sequence 1.
7) Fumarate <=> (S)-Malate. Reaction R01082 (SGUI_0063), as in step 9 of reaction sequence 1.
8) (S)-Malate <=> Oxaloacetate. Reaction R00342 (SGUI_3084), as in step 10 of reaction sequence 1.

Reaction sequence 14:
1) Acetyl-CoA + Oxaloacetate <=> Citrate. Reaction R00351 (SGUI_2060, SGUI_2061, SGUI_2994, SGUI_1802), as in step 1 of reaction sequence 1.
2) Citrate <=> cis-Aconitate. Reaction R01325 (SGUI_0584), as in step 2 of reaction sequence 1.
3) cis-Aconitate <=> Isocitrate. Reaction R01900 (SGUI_0584), as in step 2 of reaction sequence 1.
4) Isocitrate <=> Glyoxylate. Isocitrate <=> Succinate + Glyoxylate (R00479, EC 4.1.3.1). Catalysed by isocitrate/methylisocitrate lyase: SGUI_3270.
5) Acetyl-CoA + Glyoxylate <=> (S)-Malate. (S)-Malate + CoA <=> Acetyl-CoA + H2O + Glyoxylate (R00472, EC 2.3.3.9). Catalysed by malate synthase: SGUI_0052, SGUI_3269.
6) (S)-Malate <=> Oxaloacetate. Reaction R00342 (SGUI_3084), as in step 10 of reaction sequence 1.

Reaction sequence 15 (genes listed for only part of it):
1) Geranylgeranyl diphosphate <=> Prephytoene diphosphate. 2 Geranylgeranyl diphosphate <=> Diphosphate + Prephytoene diphosphate (R02065, EC 2.5.1.32). Catalysed by 15-cis-phytoene synthase: SGUI_1796.
2) Prephytoene diphosphate <=> 15-cis-Phytoene. Prephytoene diphosphate <=> Diphosphate + 15-cis-Phytoene (R04218, EC 2.5.1.32). Catalysed by 15-cis-phytoene synthase: SGUI_1796.
3) 15-cis-Phytoene <=> 15,9'-dicis-Phytofluene. Reaction R09653. No gene is listed for this step.
4) 15,9'-dicis-Phytofluene <=> 9,15,9'-tricis-zeta-Carotene. Reaction R09654. No gene is listed for this step.
5) 9,15,9'-tricis-zeta-Carotene <=> 9,9'-dicis-zeta-Carotene. Reaction R09655. No gene is listed for this step.
6) 9,9'-dicis-zeta-Carotene <=> 7,9,9'-tricis-Neurosporene. Reaction R09656. No gene is listed for this step.
7) 7,9,9'-tricis-Neurosporene <=> 7,9,7',9'-tetracis-Lycopene. Reaction R09658. No gene is listed for this step.
8) 7,9,7',9'-tetracis-Lycopene <=> Lycopene. Reaction R07512. No gene is listed for this step.
9) From the product of step 2: 15-cis-Phytoene <=> all-trans-Phytofluene. 15-cis-Phytoene + Acceptor <=> all-trans-Phytofluene + Reduced acceptor (R09692, EC 1.3.99.28, 1.3.99.29, 1.3.99.31). Catalysed by phytoene desaturase: SGUI_1798.
10) all-trans-Phytofluene <=> all-trans-zeta-Carotene. all-trans-Phytofluene + Acceptor <=> all-trans-zeta-Carotene + Reduced acceptor (R04787, EC 1.3.99.28, 1.3.99.29, 1.3.99.31). Catalysed by phytoene desaturase: SGUI_1798.
11) all-trans-zeta-Carotene <=> all-trans-Neurosporene. all-trans-zeta-Carotene + Reduced acceptor + Oxygen <=> all-trans-Neurosporene + 2 H2O + Acceptor (R04798, EC 1.3.99.26, 1.3.99.28, 1.3.99.31). Catalysed by phytoene desaturase: SGUI_1798.
12) all-trans-Neurosporene <=> Lycopene. all-trans-Neurosporene + Reduced acceptor + Oxygen <=> Lycopene + Acceptor + 2 H2O (R04800, EC 1.3.99.26, 1.3.99.31). Catalysed by phytoene desaturase: SGUI_1798.

Reaction sequence 16:
1) UDP <=> dUDP. Reaction R02018 (SGUI_0534, SGUI_0947, SGUI_0535), as in step 7 of reaction sequence 10.
2) dUDP <=> dUTP. Reaction R02331 (SGUI_1088), as in step 8 of reaction sequence 10.
3) dUTP <=> dUMP. dUTP + H2O <=> dUMP + Diphosphate (R02100, EC 3.6.1.23). Catalysed by dUTP diphosphatase: SGUI_0589.
4) dUMP <=> dTMP. dUMP + 5,10-Methylenetetrahydrofolate <=> Dihydrofolate + dTMP (R02101, EC 2.1.1.45). Catalysed by thymidylate synthase: SGUI_3126.
5) dTMP <=> dTDP. ATP + dTMP <=> ADP + dTDP (R02094, EC 2.7.4.9). Catalysed by dTMP kinase: SGUI_1478.
6) dTDP <=> dTTP. ATP + dTDP <=> ADP + dTTP (R02093, EC 2.7.4.6). Catalysed by nucleoside-diphosphate kinase: SGUI_1088.

Reaction sequence 17 (genes listed for only part of it):
1) AMP <=> IMP. Reaction R00181. No gene is listed for this step.
2) IMP <=> Inosine. IMP + H2O <=> Inosine + Orthophosphate (R01126, EC 3.1.3.5). Catalysed by 5'-nucleotidase: SGUI_1724; 5'-nucleotidase: SGUI_0527.
3) From the substrate of step 1: AMP <=> Adenosine. AMP + H2O <=> Adenosine + Orthophosphate (R00183, EC 3.1.3.5). Catalysed by 5'-nucleotidase: SGUI_1724; 5'-nucleotidase: SGUI_0527.
4) Adenosine <=> Inosine. Adenosine + H2O <=> Inosine + Ammonia (R01560, EC 3.5.4.4). Catalysed by adenosine deaminase: SGUI_2863, SGUI_3102; purine-nucleoside/S-methyl-5'-thioadenosine phosphorylase / adenosine deaminase: SGUI_0874.
5) Inosine <=> Hypoxanthine. Inosine + Orthophosphate <=> Hypoxanthine + alpha-D-Ribose 1-phosphate (R01863, EC 2.4.2.1). Catalysed by purine-nucleoside phosphorylase: SGUI_3114; purine-nucleoside phosphorylase: SGUI_1622; purine-nucleoside/S-methyl-5'-thioadenosine phosphorylase / adenosine deaminase: SGUI_0874.
6) Hypoxanthine <=> Xanthine. Hypoxanthine + NAD+ + H2O <=> Xanthine + NADH + H+ (R01768, EC 1.17.1.4). Catalysed by xanthine dehydrogenase YagR molybdenum-binding subunit: SGUI_2032; xanthine dehydrogenase YagS FAD-binding subunit: SGUI_2031; xanthine dehydrogenase small subunit: SGUI_2213; xanthine dehydrogenase large subunit: SGUI_2214; xanthine dehydrogenase YagT iron-sulfur-binding subunit: SGUI_2030.
7) Xanthine <=> Urate. Xanthine + NAD+ + H2O <=> Urate + NADH + H+ (R02103, EC 1.17.1.4). Catalysed by xanthine dehydrogenase YagR molybdenum-binding subunit: SGUI_2032; xanthine dehydrogenase YagS FAD-binding subunit: SGUI_2031; xanthine dehydrogenase small subunit: SGUI_2213; xanthine dehydrogenase large subunit: SGUI_2214; xanthine dehydrogenase YagT iron-sulfur-binding subunit: SGUI_2030.

Reaction sequence 18:
1) IMP <=> Xanthosine 5'-phosphate. IMP + NAD+ + H2O <=> Xanthosine 5'-phosphate + NADH + H+ (R01130, EC 1.1.1.205). Catalysed by IMP dehydrogenase: SGUI_3059, SGUI_3060.
2) Xanthosine 5'-phosphate <=> GMP. ATP + Xanthosine 5'-phosphate + Ammonia <=> AMP + Diphosphate + GMP (R01230, EC 6.3.5.2). Catalysed by GMP synthase (glutamine-hydrolysing): SGUI_2326, SGUI_2982, SGUI_3064. Alternatively: ATP + Xanthosine 5'-phosphate + L-Glutamine + H2O <=> AMP + Diphosphate + GMP + L-Glutamate (R01231, EC 6.3.5.2). Catalysed by GMP synthase (glutamine-hydrolysing): SGUI_2326, SGUI_2982, SGUI_3064.
3) GMP <=> GDP. ATP + GMP <=> ADP + GDP (R00332, EC 2.7.4.8). Catalysed by guanylate kinase: SGUI_0198.
4) GDP <=> GTP. ATP + GDP <=> ADP + GTP (R00330, EC 2.7.4.6). Catalysed by nucleoside-diphosphate kinase: SGUI_1088.

Reaction sequence 19:
1) UMP <=> UDP. ATP + UMP <=> ADP + UDP (R00158, EC 2.7.4.22). Catalysed by uridylate kinase: SGUI_3291.
2) UDP <=> UTP. ATP + UDP <=> ADP + UTP (R00156, EC 2.7.4.6). Catalysed by nucleoside-diphosphate kinase: SGUI_1088.
3) UTP <=> CTP. ATP + UTP + Ammonia <=> ADP + Orthophosphate + CTP (R00571, EC 6.3.4.2). Catalysed by CTP synthase: SGUI_0171. Alternatively: ATP + UTP + L-Glutamine + H2O <=> ADP + Orthophosphate + CTP + L-Glutamate (R00573, EC 6.3.4.2). Catalysed by CTP synthase: SGUI_0171.
4) CTP <=> CDP. ATP + CDP <=> ADP + CTP (R00570, EC 2.7.4.6). Catalysed by nucleoside-diphosphate kinase: SGUI_1088.

Reaction sequence 20:
1) Pantothenate <=> D-4'-Phosphopantothenate. ATP + Pantothenate <=> ADP + D-4'-Phosphopantothenate (R03018, EC 2.7.1.33). Catalysed by type I pantothenate kinase: SGUI_1296.
2) D-4'-Phosphopantothenate <=> (R)-4'-Phosphopantothenoyl-L-cysteine. CTP + D-4'-Phosphopantothenate + L-Cysteine <=> CMP + Diphosphate + (R)-4'-Phosphopantothenoyl-L-cysteine (R04231, EC 6.3.2.5). Catalysed by phosphopantothenoylcysteine decarboxylase / phosphopantothenate---cysteine ligase: SGUI_0200.
3) (R)-4'-Phosphopantothenoyl-L-cysteine <=> Pantetheine 4'-phosphate. (R)-4'-Phosphopantothenoyl-L-cysteine <=> Pantetheine 4'-phosphate + CO2 (R03269, EC 4.1.1.36). Catalysed by phosphopantothenoylcysteine decarboxylase / phosphopantothenate---cysteine ligase: SGUI_0200.
4) Pantetheine 4'-phosphate <=> Dephospho-CoA. ATP + Pantetheine 4'-phosphate <=> Diphosphate + Dephospho-CoA (R03035, EC 2.7.7.3). Catalysed by pantetheine-phosphate adenylyltransferase: SGUI_3248.
5) Dephospho-CoA <=> CoA. ATP + Dephospho-CoA <=> ADP + CoA (R00130, EC 2.7.1.24). Catalysed by dephospho-CoA kinase: SGUI_0899.

Reaction sequence 21:
1) IMP <=> N6-(1,2-Dicarboxyethyl)-AMP. GTP + IMP + L-Aspartate <=> GDP + Orthophosphate + N6-(1,2-Dicarboxyethyl)-AMP (R01135, EC 6.3.4.4). Catalysed by adenylosuccinate synthase: SGUI_1536.
2) N6-(1,2-Dicarboxyethyl)-AMP <=> AMP. N6-(1,2-Dicarboxyethyl)-AMP <=> Fumarate + AMP (R01083, EC 4.3.2.2). Catalysed by adenylosuccinate lyase: SGUI_1649.
3) AMP <=> ADP. ATP + AMP <=> 2 ADP (R00127, EC 2.7.4.3). Catalysed by adenylate kinase: SGUI_2922.
4) ADP <=> ATP. ATP + NDP <=> ADP + Nucleoside triphosphate (R00331, EC 2.7.4.6). Catalysed by nucleoside-diphosphate kinase: SGUI_1088.

Reaction sequence 22:
1) Tetrahydrofolate <=> 5,10-Methylenetetrahydrofolate. 5,10-Methylenetetrahydrofolate + Glycine + H2O <=> Tetrahydrofolate + L-Serine (R00945, EC 2.1.2.1). Catalysed by glycine hydroxymethyltransferase: SGUI_1258.
2) 5,10-Methylenetetrahydrofolate <=> 5,10-Methenyltetrahydrofolate. 5,10-Methylenetetrahydrofolate + NADP+ <=> 5,10-Methenyltetrahydrofolate + NADPH (R01220, EC 1.5.1.5). Catalysed by methylenetetrahydrofolate dehydrogenase (NADP+) / methenyltetrahydrofolate cyclohydrolase: SGUI_3082.
3) 5,10-Methenyltetrahydrofolate <=> 10-Formyltetrahydrofolate. 5,10-Methenyltetrahydrofolate + H2O <=> 10-Formyltetrahydrofolate + H+ (R01655, EC 3.5.4.9). Catalysed by methylenetetrahydrofolate dehydrogenase (NADP+) / methenyltetrahydrofolate cyclohydrolase: SGUI_3082.
4) 10-Formyltetrahydrofolate <=> Tetrahydrofolate. Tetrahydrofolate + Formate + ATP <=> ADP + Orthophosphate + 10-Formyltetrahydrofolate (R00943, EC 6.3.4.3). Catalysed by formate--tetrahydrofolate ligase: SGUI_2734.

Reaction sequence 23:
1) alpha-D-Glucose <=> alpha-D-Glucose 6-phosphate. Reaction R01786 (SGUI_0814, SGUI_0815), as in step 1 of reaction sequence 5. Alternatively: Reaction R02189 (SGUI_0133), as in step 1 of reaction sequence 5.
2) alpha-D-Glucose 6-phosphate <=> D-Glucose 1-phosphate. D-Glucose 1-phosphate <=> alpha-D-Glucose 6-phosphate (R00959, EC 5.4.2.2). Catalysed by phosphoglucomutase: SGUI_1226.
3) D-Glucose 1-phosphate <=> UDP-glucose. UTP + D-Glucose 1-phosphate <=> Diphosphate + UDP-glucose (R00289, EC 2.7.7.9). Catalysed by UTP--glucose-1-phosphate uridylyltransferase: SGUI_0772.

Reaction sequence 24:
1) Glycine + Lipoylprotein <=> [Protein]-S8-aminomethyldihydrolipoyllysine + CO2 (R03425, EC 1.4.4.2). Catalysed by glycine cleavage system P protein (glycine dehydrogenase): SGUI_0386.
2) [Protein]-S8-aminomethyldihydrolipoyllysine + Tetrahydrofolate <=> Dihydrolipoylprotein + 5,10-Methylenetetrahydrofolate + Ammonia (R04125, EC 2.1.2.10). Catalysed by glycine cleavage system T protein (aminomethyltransferase): SGUI_0842.
3) Dihydrolipoylprotein <=> Lipoylprotein. Dihydrolipoylprotein + NAD+ <=> Lipoylprotein + NADH + H+ (R03815, EC 1.8.1.4). Catalysed by dihydrolipoyl dehydrogenase: SGUI_2549.
4) From the substrate of step 2: Glycine + Tetrahydrofolate <=> Ammonia + 5,10-Methylenetetrahydrofolate. Glycine + Tetrahydrofolate + NAD+ <=> 5,10-Methylenetetrahydrofolate + Ammonia + CO2 + NADH + H+ (R01221, EC 1.4.1.27). Catalysed by glycine cleavage system P protein (glycine dehydrogenase): SGUI_0386; dihydrolipoyl dehydrogenase: SGUI_2549; glycine cleavage system T protein (aminomethyltransferase): SGUI_0842; glycine cleavage system H protein: SGUI_0392.

Reaction sequence 25:
1) 3-Methyl-2-oxobutanoic acid + Acetyl-CoA <=> alpha-Isopropylmalate. alpha-Isopropylmalate + CoA <=> Acetyl-CoA + 3-Methyl-2-oxobutanoic acid + H2O (R01213, EC 2.3.3.13). Catalysed by 2-isopropylmalate synthase: SGUI_1288.
2) alpha-Isopropylmalate => (2R,3S)-3-Isopropylmalate. alpha-Isopropylmalate <=> 2-Isopropylmaleate + H2O (R03968, EC 4.2.1.33). Catalysed by 3-isopropylmalate/(R)-2-methylmalate dehydratase large subunit: SGUI_1284; 3-isopropylmalate/(R)-2-methylmalate dehydratase small subunit: SGUI_1285. Then: (2R,3S)-3-Isopropylmalate <=> 2-Isopropylmaleate + H2O (R04001, EC 4.2.1.33). Catalysed by 3-isopropylmalate/(R)-2-methylmalate dehydratase large subunit: SGUI_1284; 3-isopropylmalate/(R)-2-methylmalate dehydratase small subunit: SGUI_1285.
3) (2R,3S)-3-Isopropylmalate <=> 4-Methyl-2-oxopentanoate. (2R,3S)-3-Isopropylmalate + NAD+ <=> (2S)-2-Isopropyl-3-oxosuccinate + NADH + H+ (R04426, EC 1.1.1.85). Catalysed by 3-isopropylmalate dehydrogenase: SGUI_1283. Then: 4-Methyl-2-oxopentanoate + CO2 <=> (2S)-2-Isopropyl-3-oxosuccinate (R01652). Non-enzymatic.

Reaction sequence 26:
1) D-Glucose 1-phosphate <=> dTDP-glucose. dTTP + D-Glucose 1-phosphate <=> Diphosphate + dTDP-glucose (R02328, EC 2.7.7.24). Catalysed by glucose-1-phosphate thymidylyltransferase: SGUI_2395.
2) dTDP-glucose <=> dTDP-4-oxo-6-deoxy-D-glucose. dTDP-glucose <=> dTDP-4-oxo-6-deoxy-D-glucose + H2O (R06513, EC 4.2.1.46). Catalysed by dTDP-glucose 4,6-dehydratase: SGUI_2396.
3) dTDP-4-oxo-6-deoxy-D-glucose <=> dTDP-4-dehydro-beta-L-rhamnose (R06514, EC 5.1.3.13). Catalysed by dTDP-4-dehydrorhamnose 3,5-epimerase/reductase: SGUI_2397.
4) dTDP-4-dehydro-beta-L-rhamnose <=> dTDP-L-rhamnose. dTDP-L-rhamnose + NADP+ <=> dTDP-4-dehydro-beta-L-rhamnose + NADPH + H+ (R02777, EC 1.1.1.133). Catalysed by dTDP-4-dehydrorhamnose 3,5-epimerase/reductase: SGUI_2397.

Reaction sequence 27:
1) Octanoyl-[acp] <=> [Lipoyl-carrier protein E2]-N6-octanoyl-L-lysine. Octanoyl-[acp] + Lipoyl-carrier protein E2 <=> [Lipoyl-carrier protein E2]-N6-octanoyl-L-lysine + Acyl-carrier protein (R12427, EC 2.3.1.181). Catalysed by lipoyl(octanoyl) transferase: SGUI_0848.
2) [Lipoyl-carrier protein E2]-N6-octanoyl-L-lysine <=> Enzyme N6-(dihydrolipoyl)lysine. [Lipoyl-carrier protein E2]-N6-octanoyl-L-lysine + [Fe-S] cluster scaffold protein carrying a [4Fe-4S]2+ cluster + 2 S-Adenosyl-L-methionine + 2 Reduced [2Fe-2S] ferredoxin + 8 H+ <=> Enzyme N6-(dihydrolipoyl)lysine + [Fe-S] cluster scaffold protein + 2 Hydrogen sulfide + 4 Fe2+ + 2 L-Methionine + 2 5'-Deoxyadenosine + 2 Oxidized [2Fe-2S] ferredoxin (R12423, EC 2.8.1.8). Catalysed by lipoyl synthase: SGUI_0851.
3) From the substrate of step 1: Octanoyl-[acp] <=> [Glycine cleavage system H]-N6-octanoyl-L-lysine. Octanoyl-[acp] + Glycine cleavage system H <=> [Glycine cleavage system H]-N6-octanoyl-L-lysine + Acyl-carrier protein (R12428, EC 2.3.1.181). Catalysed by lipoyl(octanoyl) transferase: SGUI_0848.
4) [Glycine cleavage system H]-N6-octanoyl-L-lysine <=> Dihydrolipoylprotein. [Glycine cleavage system H]-N6-octanoyl-L-lysine + [Fe-S] cluster scaffold protein carrying a [4Fe-4S]2+ cluster + 2 S-Adenosyl-L-methionine + 2 Reduced [2Fe-2S] ferredoxin + 8 H+ <=> Dihydrolipoylprotein + [Fe-S] cluster scaffold protein + 2 Hydrogen sulfide + 4 Fe2+ + 2 L-Methionine + 2 5'-Deoxyadenosine + 2 Oxidized [2Fe-2S] ferredoxin (R12424, EC 2.8.1.8). Catalysed by lipoyl synthase: SGUI_0851.

Reaction sequence 28:
1) L-Ornithine <=> L-Glutamate 5-semialdehyde. L-Ornithine + 2-Oxoglutarate <=> L-Glutamate 5-semialdehyde + L-Glutamate (R00667, EC 2.6.1.13). Catalysed by ornithine--oxo-acid transaminase: SGUI_2842.
2) L-Glutamate 5-semialdehyde <=> (S)-1-Pyrroline-5-carboxylate. L-Glutamate 5-semialdehyde <=> (S)-1-Pyrroline-5-carboxylate + H2O (R03314). Non-enzymatic.
3) (S)-1-Pyrroline-5-carboxylate <=> L-Proline. L-Proline + NAD+ <=> (S)-1-Pyrroline-5-carboxylate + NADH + H+ (R01248, EC 1.5.1.2). Catalysed by pyrroline-5-carboxylate reductase: SGUI_0518, SGUI_1436. Alternatively: L-Proline + NADP+ <=> (S)-1-Pyrroline-5-carboxylate + NADPH + H+ (R01251, EC 1.5.1.2). Catalysed by pyrroline-5-carboxylate reductase: SGUI_0518, SGUI_1436.
4) L-Proline <=> (S)-1-Pyrroline-5-carboxylate. L-Proline + Quinone <=> (S)-1-Pyrroline-5-carboxylate + Hydroquinone (R01253, EC 1.5.5.2). Catalysed by proline dehydrogenase: SGUI_1437.

Reaction sequence 29:
1) GMP <=> Guanosine. GMP + H2O <=> Guanosine + Orthophosphate (R01227, EC 3.1.3.5). Catalysed by 5'-nucleotidase: SGUI_1724; 5'-nucleotidase: SGUI_0527.
2) Guanosine <=> Guanine. Guanosine + Orthophosphate <=> Guanine + alpha-D-Ribose 1-phosphate (R02147, EC 2.4.2.1). Catalysed by purine-nucleoside phosphorylase: SGUI_3114; purine-nucleoside phosphorylase: SGUI_1622; purine-nucleoside/S-methyl-5'-thioadenosine phosphorylase / adenosine deaminase: SGUI_0874.
3) Guanine <=> Xanthine. Guanine + H2O <=> Xanthine + Ammonia (R01676, EC 3.5.4.3). Catalysed by guanine deaminase: SGUI_2216.
4) Xanthine <=> Urate. Reaction R02103 (SGUI_2032, SGUI_2031, SGUI_2213, SGUI_2214, SGUI_2030), as in step 7 of reaction sequence 17.

Reaction sequence 30:
1) 3-Phospho-D-glycerate <=> 3-Phosphonooxypyruvate. 3-Phospho-D-glycerate + NAD+ <=> 3-Phosphonooxypyruvate + NADH + H+ (R01513, EC 1.1.1.95). Catalysed by D-3-phosphoglycerate dehydrogenase / 2-oxoglutarate reductase: SGUI_0033.
2) 3-Phosphonooxypyruvate <=> O-Phospho-L-serine. O-Phospho-L-serine + 2-Oxoglutarate <=> 3-Phosphonooxypyruvate + L-Glutamate (R04173, EC 2.6.1.52). Catalysed by phosphoserine aminotransferase: SGUI_0034.
3) O-Phospho-L-serine <=> L-Serine. O-Phospho-L-serine + H2O <=> L-Serine + Orthophosphate (R00582, EC 3.1.3.3). Catalysed by phosphoserine phosphatase: SGUI_3276.

Reaction sequence 31:
1) L-Glutamate <=> L-Glutamyl 5-phosphate. ATP + L-Glutamate <=> ADP + L-Glutamyl 5-phosphate (R00239, EC 2.7.2.11). Catalysed by glutamate 5-kinase: SGUI_0040.
2) L-Glutamyl 5-phosphate <=> L-Glutamate 5-semialdehyde. L-Glutamate 5-semialdehyde + Orthophosphate + NADP+ <=> L-Glutamyl 5-phosphate + NADPH + H+ (R03313, EC 1.2.1.41). Catalysed by glutamate-5-semialdehyde dehydrogenase: SGUI_0041.
3) L-Glutamate 5-semialdehyde <=> (S)-1-Pyrroline-5-carboxylate. L-Glutamate 5-semialdehyde <=> (S)-1-Pyrroline-5-carboxylate + H2O (R03314). Non-enzymatic.
4) (S)-1-Pyrroline-5-carboxylate <=> L-Proline. Reaction R01251 (SGUI_0518, SGUI_1436), as in step 3 of reaction sequence 28.

Reaction sequence 32:
1) Choline <=> Betaine aldehyde. Choline + Acceptor <=> Betaine aldehyde + Reduced acceptor (R01025, EC 1.1.99.1). Catalysed by choline dehydrogenase: SGUI_0763.
2) Betaine aldehyde <=> Betaine. Betaine aldehyde + NAD+ + H2O <=> Betaine + NADH + 2 H+ (R02565, EC 1.2.1.8). Catalysed by betaine-aldehyde dehydrogenase: SGUI_0764. Alternatively: Betaine aldehyde + NADP+ + H2O <=> Betaine + NADPH + 2 H+ (R02566, EC 1.2.1.8). Catalysed by betaine-aldehyde dehydrogenase: SGUI_0764.

Reaction sequence 33:
1) Pyruvate + Thiamin diphosphate => 2-(alpha-Hydroxyethyl)thiamine diphosphate. Pyruvate + Thiamin diphosphate <=> 2-(alpha-Hydroxyethyl)thiamine diphosphate + CO2 (R00014, EC 1.2.4.1, 2.2.1.6). Catalysed by pyruvate dehydrogenase E1 component: SGUI_0119; acetolactate synthase I/II/III large subunit: SGUI_0712, SGUI_2552; acetolactate synthase I/III small subunit: SGUI_2553.
2) 2-(alpha-Hydroxyethyl)thiamine diphosphate + Enzyme N6-(lipoyl)lysine <=> [Dihydrolipoyllysine-residue acetyltransferase] S-acetyldihydrolipoyllysine + Thiamin diphosphate (R03270, EC 1.2.4.1). Catalysed by pyruvate dehydrogenase E1 component: SGUI_0119.
3) [Dihydrolipoyllysine-residue acetyltransferase] S-acetyldihydrolipoyllysine => Acetyl-CoA + Enzyme N6-(dihydrolipoyl)lysine. Acetyl-CoA + Enzyme N6-(dihydrolipoyl)lysine <=> CoA + [Dihydrolipoyllysine-residue acetyltransferase] S-acetyldihydrolipoyllysine (R02569, EC 2.3.1.12). Catalysed by pyruvate dehydrogenase E2 component (dihydrolipoyllysine-residue acetyltransferase): SGUI_0845.
  Alternative to steps 1-3: Pyruvate <=> Acetyl-CoA. Pyruvate + CoA + NAD+ <=> Acetyl-CoA + CO2 + NADH + H+ (R00209, EC 1.2.1.104). Catalysed by pyruvate dehydrogenase E1 component: SGUI_0119; dihydrolipoyl dehydrogenase: SGUI_2549; pyruvate dehydrogenase E2 component (dihydrolipoyllysine-residue acetyltransferase): SGUI_0845. Alternatively: 2 Reduced ferredoxin + Acetyl-CoA + CO2 + 2 H+ <=> 2 Oxidized ferredoxin + Pyruvate + CoA (R01196, EC 1.2.7.11). Catalysed by 2-oxoglutarate/2-oxoacid ferredoxin oxidoreductase subunit alpha: SGUI_2804; 2-oxoglutarate/2-oxoacid ferredoxin oxidoreductase subunit beta: SGUI_2803.
4) Enzyme N6-(dihydrolipoyl)lysine <=> Enzyme N6-(lipoyl)lysine. Reaction R07618 (SGUI_2549), as in step 6 of reaction sequence 1.

Reaction sequence 34:
1) Carbamoyl phosphate + L-Ornithine <=> L-Citrulline. Carbamoyl phosphate + L-Ornithine <=> Orthophosphate + L-Citrulline (R01398, EC 2.1.3.3). Catalysed by ornithine carbamoyltransferase: SGUI_1373.
2) L-Citrulline + L-Aspartate <=> N-(L-Arginino)succinate. ATP + L-Citrulline + L-Aspartate <=> AMP + Diphosphate + N-(L-Arginino)succinate (R01954, EC 6.3.4.5). Catalysed by argininosuccinate synthase: SGUI_2870.
3) N-(L-Arginino)succinate <=> L-Arginine + Fumarate. N-(L-Arginino)succinate <=> Fumarate + L-Arginine (R01086, EC 4.3.2.1). Catalysed by argininosuccinate lyase: SGUI_0157.

Reaction sequence 35:
1) D-Fructose 6-phosphate <=> D-Mannose 6-phosphate. D-Mannose 6-phosphate <=> D-Fructose 6-phosphate (R00772, EC 5.3.1.8). Catalysed by mannose-6-phosphate isomerase: SGUI_0515.
2) D-Mannose 6-phosphate <=> D-Mannose 1-phosphate (R01818, EC 5.4.2.8). Catalysed by phosphomannomutase: SGUI_1027, SGUI_3113.
3) D-Mannose 1-phosphate <=> GDP-mannose. GTP + D-Mannose 1-phosphate <=> Diphosphate + GDP-mannose (R00885, EC 2.7.7.13). Catalysed by mannose-1-phosphate guanylyltransferase: SGUI_3089.

Reaction sequence 36:
1) L-Serine <=> O-Acetyl-L-serine. L-Serine + Acetyl-CoA <=> O-Acetyl-L-serine + CoA (R00586, EC 2.3.1.30). Catalysed by serine O-acetyltransferase: SGUI_2489.
2) O-Acetyl-L-serine + Hydrogen sulfide <=> L-Cysteine. O-Acetyl-L-serine + Hydrogen sulfide <=> L-Cysteine + Acetate (R00897, EC 2.5.1.47). Catalysed by cysteine synthase: SGUI_2488.

Reaction sequence 37:
1) Acetyl-CoA <=> Acetyl phosphate. Acetyl-CoA + Orthophosphate <=> CoA + Acetyl phosphate (R00230, EC 2.3.1.8). Catalysed by phosphate acetyltransferase: SGUI_0468.
2) Acetyl phosphate <=> Acetate. ATP + Acetate <=> ADP + Acetyl phosphate (R00315, EC 2.7.2.1). Catalysed by acetate kinase: SGUI_0469.

Reaction sequence 38:
1) UDP-N-acetyl-alpha-D-glucosamine <=> UDP-N-acetyl-D-mannosamine (R00420, EC 5.1.3.14). Catalysed by UDP-N-acetylglucosamine 2-epimerase (non-hydrolysing): SGUI_0543, SGUI_1896, SGUI_2410.
2) UDP-N-acetyl-D-mannosamine <=> UDP-N-acetyl-D-mannosaminouronate. UDP-N-acetyl-D-mannosamine + 2 NAD+ + H2O <=> UDP-N-acetyl-D-mannosaminouronate + 2 NADH + 2 H+ (R03317, EC 1.1.1.336). Catalysed by UDP-N-acetyl-D-mannosaminuronic acid dehydrogenase: SGUI_2409.

Reaction sequence 39 (genes listed for only part of it):
1) Palmitoyl-CoA <=> trans-Hexadec-2-enoyl-CoA. Palmitoyl-CoA + FAD <=> trans-Hexadec-2-enoyl-CoA + FADH2 (R01279, EC 1.3.3.6, 1.3.8.7, 1.3.8.8). Catalysed by acyl-CoA oxidase: SGUI_2849; acyl-CoA dehydrogenase: SGUI_0692, SGUI_2672; long-chain-acyl-CoA dehydrogenase: SGUI_0785.
2) trans-Hexadec-2-enoyl-CoA <=> (S)-3-Hydroxyhexadecanoyl-CoA. (S)-3-Hydroxyhexadecanoyl-CoA <=> trans-Hexadec-2-enoyl-CoA + H2O (R04738, EC 4.2.1.17). Catalysed by enoyl-CoA hydratase: SGUI_1218; 3-hydroxyacyl-CoA dehydrogenase / enoyl-CoA hydratase / 3-hydroxybutyryl-CoA epimerase: SGUI_0783.
3) (S)-3-Hydroxyhexadecanoyl-CoA <=> 3-Oxopalmitoyl-CoA. (S)-3-Hydroxyhexadecanoyl-CoA + NAD+ <=> 3-Oxopalmitoyl-CoA + NADH + H+ (R04737, EC 1.1.1.35). Catalysed by 3-hydroxyacyl-CoA dehydrogenase / enoyl-CoA hydratase / 3-hydroxybutyryl-CoA epimerase: SGUI_0783.
4) 3-Oxopalmitoyl-CoA <=> Tetradecanoyl-CoA + Acetyl-CoA. Reaction R03991. No gene is listed for this step.
5) Tetradecanoyl-CoA <=> trans-Tetradec-2-enoyl-CoA. Tetradecanoyl-CoA + FAD <=> trans-Tetradec-2-enoyl-CoA + FADH2 (R03990, EC 1.3.3.6, 1.3.8.7, 1.3.8.8). Catalysed by acyl-CoA oxidase: SGUI_2849; acyl-CoA dehydrogenase: SGUI_0692, SGUI_2672; long-chain-acyl-CoA dehydrogenase: SGUI_0785.
6) trans-Tetradec-2-enoyl-CoA <=> (S)-3-Hydroxytetradecanoyl-CoA. (S)-3-Hydroxytetradecanoyl-CoA <=> trans-Tetradec-2-enoyl-CoA + H2O (R04740, EC 4.2.1.17). Catalysed by enoyl-CoA hydratase: SGUI_1218; 3-hydroxyacyl-CoA dehydrogenase / enoyl-CoA hydratase / 3-hydroxybutyryl-CoA epimerase: SGUI_0783.
7) (S)-3-Hydroxytetradecanoyl-CoA <=> 3-Oxotetradecanoyl-CoA. (S)-3-Hydroxytetradecanoyl-CoA + NAD+ <=> 3-Oxotetradecanoyl-CoA + NADH (R04739, EC 1.1.1.35). Catalysed by 3-hydroxyacyl-CoA dehydrogenase / enoyl-CoA hydratase / 3-hydroxybutyryl-CoA epimerase: SGUI_0783.
8) 3-Oxotetradecanoyl-CoA <=> Lauroyl-CoA + Acetyl-CoA. Reaction R03858. No gene is listed for this step.
9) Lauroyl-CoA <=> 2-trans-Dodecenoyl-CoA. Lauroyl-CoA + FAD <=> 2-trans-Dodecenoyl-CoA + FADH2 (R03857, EC 1.3.3.6, 1.3.8.7, 1.3.8.8). Catalysed by acyl-CoA oxidase: SGUI_2849; acyl-CoA dehydrogenase: SGUI_0692, SGUI_2672; long-chain-acyl-CoA dehydrogenase: SGUI_0785.
10) 2-trans-Dodecenoyl-CoA <=> (S)-3-Hydroxydodecanoyl-CoA. (S)-3-Hydroxydodecanoyl-CoA <=> 2-trans-Dodecenoyl-CoA + H2O (R04170, EC 4.2.1.17). Catalysed by enoyl-CoA hydratase: SGUI_1218; 3-hydroxyacyl-CoA dehydrogenase / enoyl-CoA hydratase / 3-hydroxybutyryl-CoA epimerase: SGUI_0783.
11) (S)-3-Hydroxydodecanoyl-CoA <=> 3-Oxododecanoyl-CoA. (S)-3-Hydroxydodecanoyl-CoA + NAD+ <=> 3-Oxododecanoyl-CoA + NADH + H+ (R04741, EC 1.1.1.35). Catalysed by 3-hydroxyacyl-CoA dehydrogenase / enoyl-CoA hydratase / 3-hydroxybutyryl-CoA epimerase: SGUI_0783.
12) 3-Oxododecanoyl-CoA <=> Decanoyl-CoA + Acetyl-CoA. Reaction R04742. No gene is listed for this step.
13) Decanoyl-CoA <=> trans-Dec-2-enoyl-CoA. Decanoyl-CoA + FAD <=> trans-Dec-2-enoyl-CoA + FADH2 (R04754, EC 1.3.3.6, 1.3.8.7, 1.3.8.8). Catalysed by acyl-CoA oxidase: SGUI_2849; acyl-CoA dehydrogenase: SGUI_0692, SGUI_2672; long-chain-acyl-CoA dehydrogenase: SGUI_0785.
14) trans-Dec-2-enoyl-CoA <=> (S)-Hydroxydecanoyl-CoA. (S)-Hydroxydecanoyl-CoA <=> trans-Dec-2-enoyl-CoA + H2O (R04744, EC 4.2.1.17). Catalysed by enoyl-CoA hydratase: SGUI_1218; 3-hydroxyacyl-CoA dehydrogenase / enoyl-CoA hydratase / 3-hydroxybutyryl-CoA epimerase: SGUI_0783.
15) (S)-Hydroxydecanoyl-CoA <=> 3-Oxodecanoyl-CoA. Reaction R04743. No gene is listed for this step.
16) 3-Oxodecanoyl-CoA <=> Octanoyl-CoA + Acetyl-CoA. Reaction R03778. No gene is listed for this step.
17) Octanoyl-CoA <=> trans-Oct-2-enoyl-CoA. Octanoyl-CoA + FAD <=> trans-Oct-2-enoyl-CoA + FADH2 (R03777, EC 1.3.3.6, 1.3.8.7, 1.3.8.8). Catalysed by acyl-CoA oxidase: SGUI_2849; acyl-CoA dehydrogenase: SGUI_0692, SGUI_2672; long-chain-acyl-CoA dehydrogenase: SGUI_0785.
18) trans-Oct-2-enoyl-CoA <=> (S)-3-Hydroxyoctanoyl-CoA. (S)-3-Hydroxyoctanoyl-CoA <=> trans-Oct-2-enoyl-CoA + H2O (R04746, EC 4.2.1.17). Catalysed by enoyl-CoA hydratase: SGUI_1218; 3-hydroxyacyl-CoA dehydrogenase / enoyl-CoA hydratase / 3-hydroxybutyryl-CoA epimerase: SGUI_0783.
19) (S)-3-Hydroxyoctanoyl-CoA <=> 3-Oxooctanoyl-CoA. (S)-3-Hydroxyoctanoyl-CoA + NAD+ <=> 3-Oxooctanoyl-CoA + NADH + H+ (R04745, EC 1.1.1.35). Catalysed by 3-hydroxyacyl-CoA dehydrogenase / enoyl-CoA hydratase / 3-hydroxybutyryl-CoA epimerase: SGUI_0783.
20) 3-Oxooctanoyl-CoA <=> Hexanoyl-CoA + Acetyl-CoA. Reaction R04747. No gene is listed for this step.
21) Hexanoyl-CoA <=> trans-Hex-2-enoyl-CoA. Hexanoyl-CoA + FAD <=> trans-Hex-2-enoyl-CoA + FADH2 (R04751, EC 1.3.3.6, 1.3.8.7, 1.3.8.8). Catalysed by acyl-CoA oxidase: SGUI_2849; acyl-CoA dehydrogenase: SGUI_0692, SGUI_2672; long-chain-acyl-CoA dehydrogenase: SGUI_0785.
22) trans-Hex-2-enoyl-CoA <=> (S)-Hydroxyhexanoyl-CoA. (S)-Hydroxyhexanoyl-CoA <=> trans-Hex-2-enoyl-CoA + H2O (R04749, EC 4.2.1.17). Catalysed by enoyl-CoA hydratase: SGUI_1218; 3-hydroxyacyl-CoA dehydrogenase / enoyl-CoA hydratase / 3-hydroxybutyryl-CoA epimerase: SGUI_0783.
23) (S)-Hydroxyhexanoyl-CoA <=> 3-Oxohexanoyl-CoA. (S)-Hydroxyhexanoyl-CoA + NAD+ <=> 3-Oxohexanoyl-CoA + NADH + H+ (R04748, EC 1.1.1.35). Catalysed by 3-hydroxyacyl-CoA dehydrogenase / enoyl-CoA hydratase / 3-hydroxybutyryl-CoA epimerase: SGUI_0783.
24) 3-Oxohexanoyl-CoA <=> Butanoyl-CoA + Acetyl-CoA. Acetyl-CoA + Butanoyl-CoA <=> CoA + 3-Oxohexanoyl-CoA (R01177, EC 2.3.1.9). Catalysed by acetyl-CoA C-acetyltransferase: SGUI_0346, SGUI_0784, SGUI_1232, SGUI_1322, SGUI_2851.
25) Butanoyl-CoA <=> Crotonoyl-CoA. Butanoyl-CoA + FAD <=> FADH2 + Crotonoyl-CoA (R01175, EC 1.3.3.6, 1.3.8.7). Catalysed by acyl-CoA oxidase: SGUI_2849; acyl-CoA dehydrogenase: SGUI_0692, SGUI_2672.

This pathway is Metabolic pathways - Serinicoccus hydrothermalis.
KEGG pathway serj01100
